A KEGG organism pathway
Organism: Gracilibacillus caseinilyticus (Prokaryotes > Bacteria > Bacilli > Gracilibacillus) (part 7 of 7)
Projected from a reference pathway through KEGG orthologs, so not all of it need apply to this organism.

## Further reactions
* D-Ornithine <=> 5-Amino-2-oxopentanoic acid. D-Ornithine + 2-Oxo acid <=> 5-Amino-2-oxopentanoic acid + D-Amino acid (R02459, EC 2.6.1.21). Catalysed by D-alanine transaminase: dat.
* Lactosylceramide <=> Glucosylceramide. Lactosylceramide + H2O <=> Glucosylceramide + D-Galactose (R03355, EC 3.2.1.23). Catalysed by beta-galactosidase: MUN88_10445, MUN88_13175, MUN88_20235, MUN88_20455.
* Lactosylceramide sulfate <=> Gangliotriaosylceramide-II3 sulfate. Gangliotriaosylceramide-II3 sulfate + H2O <=> Lactosylceramide sulfate + N-Acetyl-D-galactosamine (R12963, EC 3.2.1.52). Catalysed by hexosaminidase: MUN88_11445, MUN88_16550.
* Glutathione <=> Cys-Gly. Glutathione + H2O <=> Cys-Gly + L-Glutamate (R00494, EC 3.4.19.13). Catalysed by gamma-glutamyltranspeptidase / glutathione hydrolase: ggt (MUN88_03660).
* Glutathione <=> (5-L-Glutamyl)-L-amino acid. Glutathione + L-Amino acid <=> Cys-Gly + (5-L-Glutamyl)-L-amino acid (R01262, EC 2.3.2.2). Catalysed by gamma-glutamyltranspeptidase / glutathione hydrolase: ggt.
* R-S-Glutathione <=> R-S-Cysteinylglycine. R-S-Glutathione + H2O <=> R-S-Cysteinylglycine + L-Glutamate (R03916, EC 2.3.2.2). Catalysed by gamma-glutamyltranspeptidase / glutathione hydrolase: ggt.
* Glutathione disulfide <=> Glutathione. Hydrogen peroxide + 2 Glutathione <=> Glutathione disulfide + 2 H2O (R00274, EC 1.11.1.9). Catalysed by glutathione peroxidase: MUN88_03280.
* L-Fucose <=> L-Fuculose (R03163, EC 5.3.1.25, 5.3.1.3). Catalysed by L-fucose/D-arabinose isomerase: MUN88_07840.
* L-Fuculose 1-phosphate <=> Glycerone phosphate. L-Fuculose 1-phosphate <=> Glycerone phosphate + (S)-Lactaldehyde (R02262, EC 4.1.2.17). Catalysed by L-fuculose-phosphate aldolase: MUN88_07830.
* L-Fucono-1,5-lactone <=> L-Fuconate. L-Fucono-1,5-lactone + H2O <=> L-Fuconate (R10689, EC 3.1.1.120). Catalysed by L-fucono-1,5-lactonase: MUN88_12830.
* Nitroalkane <=> Nitrite. Ethylnitronate + Oxygen + Reduced FMN <=> Acetaldehyde + Nitrite + FMN + H2O (R00025, EC 1.13.12.16). Catalysed by nitronate monooxygenase: MUN88_00820.
* Peptide <=> L-Proline. Peptide + H2O <=> L-Proline + Peptide (R00135, EC 3.4.11.5). Catalysed by proline iminopeptidase: MUN88_12195.
* (R)-Malate <=> Pyruvate. (R)-Malate + NAD+ <=> Pyruvate + CO2 + NADH + H+ (R00215, EC 1.1.1.83). Catalysed by tartrate dehydrogenase/decarboxylase / D-malate dehydrogenase: MUN88_00180.
* 4-Hydroxy-2-oxoglutarate <=> Glyoxylate. 4-Hydroxy-2-oxoglutarate <=> Pyruvate + Glyoxylate (R00470, EC 4.1.3.42). Catalysed by 2-dehydro-3-deoxyphosphogluconate aldolase / (4S)-4-hydroxy-2-oxoglutarate aldolase: MUN88_08595, MUN88_20545.
* L-Asparagine <=> L-Aspartate. L-Asparagine + H2O <=> L-Aspartate + Ammonia (R00485, EC 3.5.1.1). Catalysed by L-asparaginase: MUN88_16050.
* L-Asparagine <=> L-Aspartate. ATP + L-Aspartate + L-Glutamine + H2O <=> AMP + Diphosphate + L-Asparagine + L-Glutamate (R00578, EC 6.3.5.4). Catalysed by asparagine synthase (glutamine-hydrolysing): asnB (MUN88_12435), asnB (MUN88_18860).
* ITP <=> IDP. ITP + H2O <=> IDP + Orthophosphate (R00719, EC 3.6.1.73). Catalysed by inosine/xanthosine triphosphatase: MUN88_13570.
* ITP <=> IMP. ITP + H2O <=> IMP + Diphosphate (R00720, EC 3.6.1.66). Catalysed by XTP/dITP diphosphohydrolase: MUN88_14370.
* ITP <=> IDP. ATP + IDP <=> ADP + ITP (R00722, EC 2.7.4.6). Catalysed by nucleoside-diphosphate kinase: ndk.
* Ethanol <=> Acetaldehyde. Ethanol + NADP+ <=> Acetaldehyde + NADPH + H+ (R00746, EC 1.1.1.2). Catalysed by alcohol dehydrogenase (NADP+): MUN88_00900.
* D-Ribose <=> D-Ribose 5-phosphate. ATP + D-Ribose <=> ADP + D-Ribose 5-phosphate (R01051, EC 2.7.1.15). Catalysed by ribokinase: rbsK (MUN88_02600).
* ADP-ribose <=> D-Ribose 5-phosphate. ADP-ribose + H2O <=> AMP + D-Ribose 5-phosphate (R01054, EC 3.6.1.13, 3.6.1.-). Catalysed by ADP-ribose diphosphatase: MUN88_15840.
* O-Acetyl-L-homoserine <=> L-Homocysteine. O-Acetyl-L-homoserine + Hydrogen sulfide <=> L-Homocysteine + Acetate (R01287, EC 2.5.1.49). Catalysed by O-acetylhomoserine (thiol)-lyase: MUN88_09035, MUN88_19765.
* 2-Oxosuccinamate <=> Oxaloacetate. 2-Oxosuccinamate + H2O <=> Oxaloacetate + Ammonia (R00348, EC 3.5.1.3). Catalysed by omega-amidase: MUN88_21325.
* Acyl-[acyl-carrier protein] <=> trans-2,3-Dehydroacyl-[acyl-carrier protein]. Acyl-[acyl-carrier protein] + NADP+ <=> trans-2,3-Dehydroacyl-[acyl-carrier protein] + NADPH + H+ (R01404, EC 1.3.1.10). Catalysed by enoyl-[acyl-carrier protein] reductase I: fabI.
* 5-Methylcytosine <=> Thymine. 5-Methylcytosine + H2O <=> Thymine + Ammonia (R01411, EC 3.5.4.1). Catalysed by cytosine/creatinine deaminase: MUN88_07540, MUN88_07545, codA, MUN88_10845.
* 1,4-beta-D-Xylan <=> D-Xylose. D-Xylose + 1,4-beta-D-Xylan <=> 1,4-beta-D-Xylan + H2O (R01433, EC 3.2.1.37). Catalysed by xylan 1,4-beta-xylosidase: MUN88_08240, MUN88_11560; xylan 1,4-beta-xylosidase: MUN88_08460.
* D-Xylose <=> D-Xylonolactone. D-Xylose + NAD+ <=> D-Xylonolactone + NADH + H+ (R01429, EC 1.1.1.121, 1.1.1.175). Catalysed by D-xylose 1-dehydrogenase (NADP+, D-xylono-1,5-lactone-forming): MUN88_20160.
* D-Xylose <=> D-Xylonolactone. D-Xylose + NADP+ <=> D-Xylonolactone + NADPH + H+ (R01430, EC 1.1.1.179). Catalysed by D-xylose 1-dehydrogenase (NADP+, D-xylono-1,5-lactone-forming): MUN88_20160.
* D-Xylose <=> D-Xylulose (R01432, EC 5.3.1.5). Catalysed by xylose isomerase: xylA.
* D-Xylose <=> Xylitol. Xylitol + Oxygen <=> D-Xylose + Hydrogen peroxide (R07152, EC 1.1.3.41). Catalysed by alditol oxidase: MUN88_07280.
* Cob(I)alamin <=> Cobamide coenzyme. ATP + Cob(I)alamin <=> Triphosphate + Cobamide coenzyme (R01492, EC 2.5.1.17). Catalysed by cob(I)alamin adenosyltransferase: MUN88_01330.
* Deoxycytidine <=> dCMP. dCMP + H2O <=> Deoxycytidine + Orthophosphate (R01664, EC 3.1.3.5). Catalysed by 5'-nucleotidase / UDP-sugar diphosphatase: MUN88_00595.
* Butanoylphosphate <=> Butanoic acid. ATP + Butanoic acid <=> ADP + Butanoylphosphate (R01688, EC 2.7.2.7). Catalysed by butyrate kinase: buk (MUN88_15745).
* (R)-S-Lactoylglutathione <=> (R)-Lactate. (R)-S-Lactoylglutathione + H2O <=> Glutathione + (R)-Lactate (R01736, EC 3.1.2.6). Catalysed by hydroxyacylglutathione hydrolase: MUN88_15495.
* 2-Keto-D-gluconic acid <=> D-Gluconic acid. D-Gluconic acid + NADP+ <=> 2-Keto-D-gluconic acid + NADPH + H+ (R01739, EC 1.1.1.215). Catalysed by glyoxylate/hydroxypyruvate/2-ketogluconate reductase: MUN88_00200, MUN88_18800.
* O-Acetyl-L-homoserine <=> L-Homoserine. Acetyl-CoA + L-Homoserine <=> CoA + O-Acetyl-L-homoserine (R01776, EC 2.3.1.31). Catalysed by homoserine O-succinyltransferase/O-acetyltransferase: metA.
* O-Acetyl-L-homoserine <=> L-Homocysteine. O-Acetyl-L-homoserine + Thiosulfate + Thioredoxin + H+ <=> L-Homocysteine + Sulfite + Thioredoxin disulfide + Acetate (R02026). Catalysed by cystathionine gamma-synthase: MUN88_13400; O-acetylhomoserine (thiol)-lyase: MUN88_09035, MUN88_19765.
* Imidazole-4-acetaldehyde <=> Imidazole-4-acetate. Imidazole-4-acetaldehyde + NAD+ + H2O <=> Imidazole-4-acetate + NADH + H+ (R04065, EC 1.2.1.3). Catalysed by aldehyde dehydrogenase (NAD+): MUN88_10580, MUN88_18845.
* (S)-Lactaldehyde <=> Methylglyoxal. (S)-Lactaldehyde + NADP+ <=> Methylglyoxal + NADPH + H+ (R02260, EC 1.1.1.283). Catalysed by methylglyoxal/glyoxal reductase: MUN88_08410, MUN88_11575.
* Nicotinamide-beta-riboside <=> Nicotinamide. Nicotinamide-beta-riboside + Orthophosphate <=> Nicotinamide + alpha-D-Ribose 1-phosphate (R02294, EC 2.4.2.1). Catalysed by purine-nucleoside phosphorylase: MUN88_18640; purine-nucleoside phosphorylase: deoD.
* Nicotinamide-beta-riboside <=> Nicotinamide D-ribonucleotide. Nicotinamide D-ribonucleotide + H2O <=> Nicotinamide-beta-riboside + Orthophosphate (R02323, EC 3.1.3.5). Catalysed by 5'-nucleotidase / UDP-sugar diphosphatase: MUN88_00595.
* Nicotinamide D-ribonucleotide <=> NAD+. ATP + Nicotinamide D-ribonucleotide <=> Diphosphate + NAD+ (R00137, EC 2.7.7.18). Catalysed by nicotinate-nucleotide adenylyltransferase: MUN88_15015.
* L-Rhamnose <=> L-Rhamnulose (R02437, EC 5.3.1.14). Catalysed by L-rhamnose isomerase: rhaA (MUN88_16760).
* L-Rhamnulose <=> L-Rhamnulose 1-phosphate. ATP + L-Rhamnulose <=> ADP + L-Rhamnulose 1-phosphate (R03014, EC 2.7.1.5). Catalysed by rhamnulokinase: MUN88_07835, rhaB.
* Deoxycytidine <=> Deoxyuridine. Deoxycytidine + H2O <=> Deoxyuridine + Ammonia (R02485, EC 3.5.4.5). Catalysed by cytidine deaminase: MUN88_18635.
* Deoxyuridine <=> dUMP. ATP + Deoxyuridine <=> ADP + dUMP (R02099, EC 2.7.1.21). Catalysed by thymidine kinase: MUN88_09345.
* Deoxyuridine <=> dUMP. dUMP + H2O <=> Deoxyuridine + Orthophosphate (R02102, EC 3.1.3.5). Catalysed by 5'-nucleotidase / UDP-sugar diphosphatase: MUN88_00595.
* Deoxyuridine <=> Uracil. Deoxyuridine + Orthophosphate <=> Uracil + 2-Deoxy-D-ribose 1-phosphate (R02484, EC 2.4.2.2, 2.4.2.1). Catalysed by pyrimidine-nucleoside phosphorylase: MUN88_15875, MUN88_18655; purine-nucleoside phosphorylase: MUN88_18640; purine-nucleoside phosphorylase: deoD.
* beta-D-Fructose 6-phosphate <=> alpha-D-Glucose 6-phosphate. alpha-D-Glucose 6-phosphate <=> beta-D-Fructose 6-phosphate (R02740, EC 5.3.1.9). Catalysed by glucose-6-phosphate isomerase: MUN88_18955.
* 2-Deoxy-D-ribose 1-phosphate <=> 2-Deoxy-D-ribose 5-phosphate (R02749, EC 5.4.2.7). Catalysed by phosphopentomutase: deoB.
* 2-Deoxy-D-ribose 5-phosphate <=> D-Glyceraldehyde 3-phosphate. 2-Deoxy-D-ribose 5-phosphate <=> D-Glyceraldehyde 3-phosphate + Acetaldehyde (R01066, EC 4.1.2.4). Catalysed by deoxyribose-phosphate aldolase: deoC (MUN88_18630).
* 2-Deoxy-D-ribose 5-phosphate <=> Deoxyribose. 2-Deoxy-D-ribose 5-phosphate + ADP <=> Deoxyribose + ATP (R02750, EC 2.7.1.15). Catalysed by ribokinase: rbsK.
* 3-Oxoacyl-[acyl-carrier protein] <=> (3R)-3-Hydroxyacyl-[acyl-carrier protein]. (3R)-3-Hydroxyacyl-[acyl-carrier protein] + NADP+ <=> 3-Oxoacyl-[acyl-carrier protein] + NADPH + H+ (R02767, EC 1.1.1.100). Catalysed by 3-oxoacyl-[acyl-carrier protein] reductase: MUN88_06755, MUN88_13805, MUN88_17430, fabG, MUN88_20165.
* (3R)-3-Hydroxyacyl-[acyl-carrier protein] <=> trans-2,3-Dehydroacyl-[acyl-carrier protein]. (3R)-3-Hydroxyacyl-[acyl-carrier protein] <=> trans-2,3-Dehydroacyl-[acyl-carrier protein] + H2O (R10208, EC 4.2.1.59). Catalysed by 3-hydroxyacyl-[acyl-carrier-protein] dehydratase: fabZ.
* UDP-N-acetylmuramoyl-L-alanine <=> UDP-N-acetylmuramoyl-L-alanyl-D-glutamate. ATP + UDP-N-acetylmuramoyl-L-alanine + D-Glutamate <=> ADP + Orthophosphate + UDP-N-acetylmuramoyl-L-alanyl-D-glutamate (R02783, EC 6.3.2.9). Catalysed by UDP-N-acetylmuramoylalanine--D-glutamate ligase: murD (MUN88_18185).
* UDP-N-acetylmuramoyl-L-alanyl-gamma-D-glutamyl-L-lysine <=> UDPMurNAc(oyl-L-Ala-D-gamma-Glu-L-Lys-D-Ala-D-Ala). ATP + UDP-N-acetylmuramoyl-L-alanyl-gamma-D-glutamyl-L-lysine + D-Alanyl-D-alanine <=> ADP + Orthophosphate + UDPMurNAc(oyl-L-Ala-D-gamma-Glu-L-Lys-D-Ala-D-Ala) (R04573, EC 6.3.2.10). Catalysed by UDP-N-acetylmuramoyl-tripeptide--D-alanyl-D-alanine ligase: MUN88_13320.
* UDPMurNAc(oyl-L-Ala-D-gamma-Glu-L-Lys-D-Ala-D-Ala) <=> MurAc(oyl-L-Ala-D-gamma-Glu-L-Lys-D-Ala-D-Ala)-diphospho-undecaprenol. UDPMurNAc(oyl-L-Ala-D-gamma-Glu-L-Lys-D-Ala-D-Ala) + di-trans,poly-cis-Undecaprenyl phosphate <=> UMP + MurAc(oyl-L-Ala-D-gamma-Glu-L-Lys-D-Ala-D-Ala)-diphospho-undecaprenol (R05629, EC 2.7.8.13). Catalysed by phospho-N-acetylmuramoyl-pentapeptide-transferase: mraY.
* MurAc(oyl-L-Ala-D-gamma-Glu-L-Lys-D-Ala-D-Ala)-diphospho-undecaprenol <=> Undecaprenyl-diphospho-N-acetylmuramoyl-(N-acetylglucosamine)-L-alanyl-gamma-D-glutamyl-L-lysyl-D-alanyl-D-alanine. MurAc(oyl-L-Ala-D-gamma-Glu-L-Lys-D-Ala-D-Ala)-diphospho-undecaprenol + UDP-N-acetyl-alpha-D-glucosamine <=> Undecaprenyl-diphospho-N-acetylmuramoyl-(N-acetylglucosamine)-L-alanyl-gamma-D-glutamyl-L-lysyl-D-alanyl-D-alanine + UDP (R05662, EC 2.4.1.227). Catalysed by UDP-N-acetylglucosamine--N-acetylmuramyl-(pentapeptide) pyrophosphoryl-undecaprenol N-acetylglucosamine transferase: MUN88_11570.
* XTP <=> Xanthosine 5'-phosphate. XTP + H2O <=> Xanthosine 5'-phosphate + Diphosphate (R02720, EC 3.6.1.66). Catalysed by XTP/dITP diphosphohydrolase: MUN88_14370.
* Pantetheine <=> Pantetheine 4'-phosphate. ATP + Pantetheine <=> ADP + Pantetheine 4'-phosphate (R02971, EC 2.7.1.33). Catalysed by type III pantothenate kinase: MUN88_05240.
* 3-Mercaptolactate <=> Mercaptopyruvate. 3-Mercaptolactate + NAD+ <=> Mercaptopyruvate + NADH + H+ (R03104, EC 1.1.1.27). Catalysed by L-lactate dehydrogenase: MUN88_19735.
* UDP-N-acetylmuramoyl-L-alanine <=> UDP-N-acetylmuramate. ATP + UDP-N-acetylmuramate + L-Alanine <=> ADP + Orthophosphate + UDP-N-acetylmuramoyl-L-alanine (R03193, EC 6.3.2.8). Catalysed by UDP-N-acetylmuramate--alanine ligase: murC (MUN88_13600).
* O-Acetyl-L-homoserine <=> L-Cystathionine. O-Acetyl-L-homoserine + L-Cysteine <=> L-Cystathionine + Acetate (R03217, EC 2.5.1.48). Catalysed by cystathionine gamma-synthase: MUN88_13400.
* 4-Trimethylammoniobutanal <=> 4-Trimethylammoniobutanoate. 4-Trimethylammoniobutanal + NAD+ + H2O <=> 4-Trimethylammoniobutanoate + NADH + H+ (R03283, EC 1.2.1.3). Catalysed by aldehyde dehydrogenase (NAD+): MUN88_10580, MUN88_18845.
* 2-Carboxy-2,5-dihydro-5-oxofuran-2-acetate <=> 2-Oxo-2,3-dihydrofuran-5-acetate. 2-Carboxy-2,5-dihydro-5-oxofuran-2-acetate <=> 2-Oxo-2,3-dihydrofuran-5-acetate + CO2 (R03470, EC 4.1.1.44). Catalysed by 4-carboxymuconolactone decarboxylase: MUN88_02035, MUN88_06600, MUN88_06720.
* 2',3'-Cyclic AMP <=> 3'-AMP. 2',3'-Cyclic AMP + H2O <=> 3'-AMP (R03537, EC 3.1.4.16). Catalysed by 2',3'-cyclic-nucleotide 2'-phosphodiesterase / 3'-nucleotidase: MUN88_08655; 2',3'-cyclic-nucleotide 2'-phosphodiesterase: MUN88_17395.
* 3'-AMP <=> Adenosine. 3'-AMP + H2O <=> Adenosine + Orthophosphate (R01562, EC 3.1.3.6). Catalysed by 2',3'-cyclic-nucleotide 2'-phosphodiesterase / 3'-nucleotidase: MUN88_08655.
* 2',3'-Cyclic UMP <=> 3'-UMP. 2',3'-Cyclic UMP + H2O <=> 3'-UMP (R03538, EC 3.1.4.16). Catalysed by 2',3'-cyclic-nucleotide 2'-phosphodiesterase / 3'-nucleotidase: MUN88_08655; 2',3'-cyclic-nucleotide 2'-phosphodiesterase: MUN88_17395.
* 3'-UMP <=> Uridine. 3'-UMP + H2O <=> Uridine + Orthophosphate (R01877, EC 3.1.3.6). Catalysed by 2',3'-cyclic-nucleotide 2'-phosphodiesterase / 3'-nucleotidase: MUN88_08655.
* Carbamate <=> Carbamoyl phosphate. ATP + Carbamate <=> ADP + Carbamoyl phosphate (R01395, EC 6.3.5.5). Catalysed by carbamoyl-phosphate synthase large subunit: carB; carbamoyl-phosphate synthase small subunit: MUN88_03330, MUN88_18055.
* D-Allose 6-phosphate <=> D-Allulose 6-phosphate (R09030, EC 5.3.1.6). Catalysed by ribose 5-phosphate isomerase B: rpiB.
* L-Selenocysteine <=> L-Alanine + Hydrogen selenide. L-Selenocysteine + Reduced acceptor <=> Hydrogen selenide + L-Alanine + Acceptor (R03599, EC 4.4.1.16). Catalysed by cysteine desulfurase / selenocysteine lyase: MUN88_19330.
* Selenophosphoric acid <=> L-Selenocysteinyl-tRNA(Sec). L-Seryl-tRNA(Sec) + Selenophosphoric acid <=> L-Selenocysteinyl-tRNA(Sec) + Orthophosphate (R08219, EC 2.9.1.1). Catalysed by L-seryl-tRNA(Ser) seleniumtransferase: MUN88_11490.
* Aminoacetone <=> Methylglyoxal. Aminoacetone + H2O + Oxygen <=> Methylglyoxal + Ammonia + Hydrogen peroxide (R02529, EC 1.4.3.21). Catalysed by primary-amine oxidase: MUN88_10975.
* Phylloquinone <=> Phylloquinol. Phylloquinone + NADH + H+ <=> Phylloquinol + NAD+ (R03816, EC 1.6.5.2). Catalysed by NAD(P)H dehydrogenase (quinone): MUN88_01175; NAD(P)H dehydrogenase (quinone): wrbA.
* Glutaminyl-tRNA <=> L-Glutamyl-tRNA(Gln). Glutaminyl-tRNA + L-Glutamate + Orthophosphate + ADP <=> L-Glutamyl-tRNA(Gln) + L-Glutamine + ATP + H2O (R03905, EC 6.3.5.7). Catalysed by aspartyl-tRNA(Asn)/glutamyl-tRNA(Gln) amidotransferase subunit A: gatA (MUN88_02160); aspartyl-tRNA(Asn)/glutamyl-tRNA(Gln) amidotransferase subunit B: gatB (MUN88_02155); aspartyl-tRNA(Asn)/glutamyl-tRNA(Gln) amidotransferase subunit C: gatC (MUN88_02165).
* L-Glutamyl-tRNA(Gln) <=> L-Glutamate. ATP + L-Glutamate + tRNA(Gln) <=> AMP + Diphosphate + L-Glutamyl-tRNA(Gln) (R03651, EC 6.1.1.24). Catalysed by nondiscriminating glutamyl-tRNA synthetase: gltX.
* 2',3'-Cyclic CMP <=> 3'-CMP. 2',3'-Cyclic CMP + H2O <=> 3'-CMP (R03929, EC 3.1.4.16). Catalysed by 2',3'-cyclic-nucleotide 2'-phosphodiesterase / 3'-nucleotidase: MUN88_08655; 2',3'-cyclic-nucleotide 2'-phosphodiesterase: MUN88_17395.
* 3'-CMP <=> Cytidine. 3'-CMP + H2O <=> Cytidine + Orthophosphate (R02370, EC 3.1.3.6). Catalysed by 2',3'-cyclic-nucleotide 2'-phosphodiesterase / 3'-nucleotidase: MUN88_08655.
* Globoside <=> alpha-D-Galactosyl-(1->4)-beta-D-galactosyl-(1->4)-beta-D-glucosyl-(1<->1)-ceramide. alpha-D-Galactosyl-(1->4)-beta-D-galactosyl-(1->4)-beta-D-glucosyl-(1<->1)-ceramide + N-Acetyl-D-galactosamine <=> Globoside + H2O (R04184, EC 3.2.1.52). Catalysed by hexosaminidase: MUN88_11445, MUN88_16550.
* alpha-D-Galactosyl-(1->4)-beta-D-galactosyl-(1->4)-beta-D-glucosyl-(1<->1)-ceramide <=> Lactosylceramide. alpha-D-Galactosyl-(1->4)-beta-D-galactosyl-(1->4)-beta-D-glucosyl-(1<->1)-ceramide + H2O <=> D-Galactose + Lactosylceramide (R03618, EC 3.2.1.22). Catalysed by alpha-galactosidase: MUN88_08805; alpha-galactosidase: MUN88_08810, MUN88_20910.
* N-Acetyl-D-galactosaminyl-(N-acetylneuraminyl)-D-galactosyl-D-glucosylceramide <=> GM3. N-Acetyl-D-galactosaminyl-(N-acetylneuraminyl)-D-galactosyl-D-glucosylceramide + H2O <=> GM3 + N-Acetyl-D-galactosamine (R04586, EC 3.2.1.52). Catalysed by hexosaminidase: MUN88_11445, MUN88_16550.
* Cortolone <=> Tetrahydrocortisone. Cortolone + NAD+ <=> Tetrahydrocortisone + NADH + H+ (R04831, EC 1.1.1.53). Catalysed by 3alpha(or 20beta)-hydroxysteroid dehydrogenase: MUN88_10080.
* Cortol <=> Urocortisol. Cortol + NAD+ <=> Urocortisol + NADH + H+ (R04834, EC 1.1.1.53). Catalysed by 3alpha(or 20beta)-hydroxysteroid dehydrogenase: MUN88_10080.
* Pregnanediol <=> Pregnanolone. Pregnanediol + NAD+ <=> Pregnanolone + NADH + H+ (R04847, EC 1.1.1.53). Catalysed by 3alpha(or 20beta)-hydroxysteroid dehydrogenase: MUN88_10080.
* 5-Hydroxyindoleacetaldehyde <=> 5-Hydroxyindoleacetate. 5-Hydroxyindoleacetaldehyde + NAD+ + H2O <=> 5-Hydroxyindoleacetate + H+ + NADH (R04903, EC 1.2.1.3). Catalysed by aldehyde dehydrogenase (NAD+): MUN88_10580, MUN88_18845.
* L-Selenocysteine <=> L-Selenocystathionine. O-Phosphorylhomoserine + L-Selenocysteine <=> L-Selenocystathionine + Orthophosphate (R04944, EC 2.5.1.48). Catalysed by cystathionine gamma-synthase: MUN88_13400.
* L-Selenocystathionine <=> Selenohomocysteine. L-Selenocystathionine + H2O <=> Selenohomocysteine + Ammonia + Pyruvate (R04941, EC 4.4.1.13). Catalysed by cysteine-S-conjugate beta-lyase: MUN88_13395; cysteine-S-conjugate beta-lyase: MUN88_18970.
* Selenohomocysteine <=> L-Selenomethionine. Selenohomocysteine + 5-Methyltetrahydropteroyltri-L-glutamate <=> L-Selenomethionine + Tetrahydropteroyltri-L-glutamate (R09365, EC 2.1.1.13, 2.1.1.14). Catalysed by 5-methyltetrahydropteroyltriglutamate--homocysteine methyltransferase: metE; methionine synthase / methylenetetrahydrofolate reductase (NADH): MUN88_08635.
* L-Selenomethionine <=> Selenomethionyl-tRNA(Met). ATP + L-Selenomethionine + tRNA(Met) <=> AMP + Diphosphate + Selenomethionyl-tRNA(Met) (R04773, EC 6.1.1.10). Catalysed by methionyl-tRNA synthetase: metG (MUN88_05455).
* L-Selenocysteine <=> L-Selenocystathionine. O-Succinyl-L-homoserine + L-Selenocysteine <=> L-Selenocystathionine + Succinate (R04946, EC 2.5.1.48). Catalysed by cystathionine gamma-synthase: MUN88_13400.
* GA2 <=> Lactosylceramide. GA2 + H2O <=> Lactosylceramide + N-Acetyl-D-galactosamine (R03492, EC 3.2.1.52). Catalysed by hexosaminidase: MUN88_11445, MUN88_16550.
* 2',3'-Cyclic GMP <=> Guanosine 3'-phosphate. 2',3'-Cyclic GMP + H2O <=> Guanosine 3'-phosphate (R05135, EC 3.1.4.16). Catalysed by 2',3'-cyclic-nucleotide 2'-phosphodiesterase / 3'-nucleotidase: MUN88_08655; 2',3'-cyclic-nucleotide 2'-phosphodiesterase: MUN88_17395.
* Guanosine 3'-phosphate <=> Guanosine. Guanosine 3'-phosphate + H2O <=> Guanosine + Orthophosphate (R02148, EC 3.1.3.6). Catalysed by 2',3'-cyclic-nucleotide 2'-phosphodiesterase / 3'-nucleotidase: MUN88_08655.
* trans-3-Chloroacrylic acid <=> trans-3-Chloroallyl aldehyde. trans-3-Chloroallyl aldehyde + H2O <=> trans-3-Chloroacrylic acid + 2 H+ (R05237, EC 1.2.1.3). Catalysed by aldehyde dehydrogenase (NAD+): MUN88_10580, MUN88_18845.
* cis-3-Chloroacrylic acid <=> cis-3-Chloroallyl aldehyde. cis-3-Chloroallyl aldehyde + H2O <=> cis-3-Chloroacrylic acid + 2 H+ (R05238, EC 1.2.1.3). Catalysed by aldehyde dehydrogenase (NAD+): MUN88_10580, MUN88_18845.
* Chloroacetic acid <=> Chloroacetaldehyde. Chloroacetaldehyde + NAD+ + H2O <=> Chloroacetic acid + NADH + H+ (R05286, EC 1.2.1.3). Catalysed by aldehyde dehydrogenase (NAD+): MUN88_10580, MUN88_18845.
* Chloroacetic acid <=> Glycolate. Chloroacetic acid + H2O <=> Glycolate + Hydrochloric acid (R05287, EC 3.8.1.2). Catalysed by 2-haloacid dehalogenase: MUN88_09950, MUN88_11855.
* 4-Chlorocatechol <=> 5-Chloro-2-hydroxymuconic semialdehyde. 4-Chlorocatechol + Oxygen <=> 5-Chloro-2-hydroxymuconic semialdehyde (R05406, EC 1.13.11.2). Catalysed by catechol 2,3-dioxygenase: MUN88_02260.
* (R,R)-Tartaric acid <=> 2-Hydroxy-3-oxosuccinate. (R,R)-Tartaric acid + NAD+ <=> 2-Hydroxy-3-oxosuccinate + NADH + H+ (R06180, EC 1.1.1.93). Catalysed by tartrate dehydrogenase/decarboxylase / D-malate dehydrogenase: MUN88_00180.
* (R)-Lipoate <=> Lipoyl-AMP. ATP + (R)-Lipoate <=> Diphosphate + Lipoyl-AMP (R07770, EC 6.3.1.20). Catalysed by lipoate---protein ligase: MUN88_12030.
* Linamarin <=> Acetone cyanohydrin. Linamarin + H2O <=> Acetone cyanohydrin + beta-D-Glucose (R10040, EC 3.2.1.21). Catalysed by beta-glucosidase: MUN88_13715, MUN88_20450; beta-glucosidase: MUN88_20830.
* (S)-2-Aminobutanoate <=> 2-Oxobutanoate. (S)-2-Aminobutanoate + 2-Oxoglutarate <=> 2-Oxobutanoate + L-Glutamate (R10991, EC 2.6.1.42). Catalysed by branched-chain amino acid aminotransferase: MUN88_16840.
* (R)-Lipoate <=> Enzyme N6-(lipoyl)lysine. ATP + (R)-Lipoate + [Lipoyl-carrier protein]-L-lysine <=> Protein N6-(lipoyl)lysine + AMP + Diphosphate (R11143, EC 6.3.1.20). Catalysed by lipoate---protein ligase: MUN88_12030.
* Acyl-[acyl-carrier protein] <=> Acyl phosphate. Acyl-[acyl-carrier protein] + Orthophosphate <=> Acyl phosphate + Acyl-carrier protein (R12240, EC 2.3.1.274). Catalysed by phosphate acyltransferase: plsX (MUN88_17925).
* (R)-Lipoate <=> Lipoylprotein. ATP + (R)-Lipoate + Glycine cleavage system H <=> Lipoylprotein + AMP + Diphosphate (R12433, EC 6.3.1.20). Catalysed by lipoate---protein ligase: MUN88_12030.
* Dihydrolipoate <=> Dihydrolipoyl-AMP. ATP + Dihydrolipoate <=> Dihydrolipoyl-AMP + Diphosphate (R12434). Catalysed by lipoate---protein ligase: MUN88_12030.
* Daidzin <=> Daidzein. Daidzin + H2O <=> Daidzein + beta-D-Glucose (R13051, EC 3.2.1.21). Catalysed by beta-glucosidase: MUN88_13715, MUN88_20450; beta-glucosidase: MUN88_20830.
* Acyl-[acyl-carrier protein] + Malonyl-[acyl-carrier protein] <=> 3-Oxoacyl-[acyl-carrier protein] + CO2 + Acyl-carrier protein (R02768, EC 2.3.1.179). Catalysed by 3-oxoacyl-[acyl-carrier-protein] synthase II: fabF.

## Other genes on the map
* atpB (MUN88_09430): F-type H+-transporting ATPase subunit a [K02108]
* atpF (MUN88_09440): F-type H+-transporting ATPase subunit b [K02109]
* atpE (MUN88_09435): F-type H+-transporting ATPase subunit c [K02110]
* atpA (MUN88_09450): F0F1 ATP synthase subunit alpha [K02111; EC 7.1.2.2, 7.2.2.1]
* atpD (MUN88_09460): F0F1 ATP synthase subunit beta [K02112; EC 7.1.2.2, 7.2.2.1]
* MUN88_09465: F0F1 ATP synthase subunit epsilon [K02114]
* atpG (MUN88_09455): F-type H+-transporting ATPase subunit gamma [K02115]
* MUN88_13465: cbb3-type cytochrome c oxidase subunit I [K02274; EC 7.1.1.9]
* ctaD (MUN88_18330): cytochrome c oxidase subunit I [K02274; EC 7.1.1.9]
* MUN88_13105: cytochrome C oxidase subunit II [K02275; EC 7.1.1.9]
* coxB (MUN88_18335): cytochrome c oxidase subunit II [K02275; EC 7.1.1.9]
* MUN88_18325: cytochrome (ubi)quinol oxidase subunit III [K02276; EC 7.1.1.9]
* ctaF (MUN88_18320): cytochrome c oxidase subunit IVB [K02277; EC 7.1.1.9]
* MUN88_13470: cytochrome c oxidase subunit 3 [K02299]
* MUN88_07825: fucose isomerase [K02431; EC 5.1.3.29]
* nagB (MUN88_11420): glucosamine-6-phosphate deaminase [K02564; EC 3.5.99.6]
* MUN88_16530: glucosamine-6-phosphate deaminase [K02564; EC 3.5.99.6]
* MUN88_14535: NAD(P)/FAD-dependent oxidoreductase [K03885; EC 1.6.5.9]
* MUN88_19010: NAD(P)/FAD-dependent oxidoreductase [K03885; EC 1.6.5.9]
* MUN88_19975: FAD-dependent oxidoreductase [K03885; EC 1.6.5.9]
* MUN88_16210: ubiquinol-cytochrome c reductase iron-sulfur subunit [K03886; EC 7.1.1.8]
* MUN88_16215: cytochrome b6 [K03887; EC 7.1.1.8]
* MUN88_16220: c-type cytochrome [K03888; EC 7.1.1.8]
* MUN88_16325: PBP1A family penicillin-binding protein [K05366; EC 2.4.99.28, 3.4.16.4]
* MUN88_01820: D-alanyl-D-alanine carboxypeptidase [K07258; EC 3.4.16.4]
* MUN88_05645: D-alanyl-D-alanine carboxypeptidase [K07258; EC 3.4.16.4]
* MUN88_15880: D-alanyl-D-alanine carboxypeptidase [K07258; EC 3.4.16.4]
* MUN88_11810: M15 family metallopeptidase [K07260; EC 3.4.17.14]
* MUN88_21320: pyridoxal phosphate-dependent aminotransferase [K08969; EC 2.6.1.117]
* MUN88_12005: PBP1A family penicillin-binding protein [K12555; EC 2.4.99.28, 3.4.16.4]
* MUN88_20580: DoxX family protein [K16937; EC 1.8.5.2]
* MUN88_20585: DoxX family protein [K16937; EC 1.8.5.2]
* MUN88_09270: penicillin-binding protein [K21464; EC 2.4.99.28, 3.4.16.4]
* MUN88_16665: penicillin-binding protein 2 [K21465]

The pathway described above: Metabolic pathways - Gracilibacillus caseinilyticus
KEGG pathway gcs01100

## Modules complete in this genome
* Valine/isoleucine biosynthesis, pyruvate => valine / 2-oxobutanoate => isoleucine (M00019)
* Serine biosynthesis, glycerate-3P => serine (M00020)
* Cysteine biosynthesis, serine => cysteine (M00021)
* Shikimate pathway, phosphoenolpyruvate + erythrose-4P => chorismate (M00022)
* Tryptophan biosynthesis, chorismate => tryptophan (M00023)
* Riboflavin biosynthesis, plants and bacteria, GTP => riboflavin/FMN/FAD (M00125)
* Tetrahydrofolate biosynthesis, GTP => THF (M00126)
* C10-C20 isoprenoid biosynthesis, bacteria (M00364)
* Histidine biosynthesis, PRPP => histidine (M00026)
* Ornithine biosynthesis, glutamate => ornithine (M00028)
* De novo purine biosynthesis, PRPP + glutamine => IMP (M00048)
* Adenine ribonucleotide biosynthesis, IMP => ADP,ATP (M00049)
* Guanine ribonucleotide biosynthesis, IMP => GDP,GTP (M00050)
* Pyrimidine ribonucleotide biosynthesis, UMP => UDP/UTP,CDP/CTP (M00052)
* Ectoine biosynthesis, aspartate => ectoine (M00033)
* Deoxyribonucleotide biosynthesis, ADP/GDP/CDP/UDP => dATP/dGTP/dCTP/dUTP (M00053)
* Polyamine biosynthesis, arginine => agmatine => putrescine => spermidine (M00133)
* Formaldehyde assimilation, ribulose monophosphate pathway (M00345)
* Citrate cycle, first carbon oxidation, oxaloacetate => 2-oxoglutarate (M00010)
* Citrate cycle, second carbon oxidation, 2-oxoglutarate => oxaloacetate (M00011)
* Glycolysis, core module involving three-carbon compounds (M00002)
* PRPP biosynthesis, ribose-5P => PRPP (M00005)
* Pentose phosphate pathway, oxidative phase, glucose-6P => ribulose-5P (M00006)
* Glycolysis (Embden-Meyerhof pathway), glucose => pyruvate (M00001)
* NAD biosynthesis, aspartate => quinolinate => NAD (M00115)
* Menaquinone biosynthesis, chorismate (+ polyprenyl-PP) => menaquinol (M00116)
* Pantothenate biosynthesis, valine/L-aspartate => pantothenate (M00119)
* Lysine biosynthesis, acetyl-DAP pathway, aspartate => lysine (M00525)
* Citrate cycle (TCA cycle, Krebs cycle) (M00009)
* Proline biosynthesis, glutamate => proline (M00015)
* Methionine biosynthesis, aspartate => homoserine => methionine (M00017)
* Threonine biosynthesis, aspartate => homoserine => threonine (M00018)
* Coenzyme A biosynthesis, pantothenate => CoA (M00120)
* C5 isoprenoid biosynthesis, non-mevalonate pathway (M00096)
* Assimilatory sulfate reduction, sulfate => H2S (M00176)
* Cytochrome bc1 complex respiratory unit (M00151)
* Cytochrome c oxidase, prokaryotes (M00155)
* UDP-Glc biosynthesis, Glc => UDP-Glc (M00549)
* Glycine cleavage system (M00621)
* Galactose degradation, Leloir pathway, galactose => alpha-D-glucose-1P (M00632)
* Cytochrome aa3-600 menaquinol oxidase (M00416)
* Assimilatory nitrate reduction, nitrate => ammonia (M00531)
* UDP-Gal biosynthesis, Gal => UDP-Gal (M00554)
* Isoleucine biosynthesis, threonine => 2-oxobutanoate => isoleucine (M00570)
* F-type ATPase, prokaryotes and chloroplasts (M00157)
* Phosphate acetyltransferase-acetate kinase pathway, acetyl-CoA => acetate (M00579)
* Pentose phosphate pathway, archaea, fructose-6P => ribose-5P (M00580)
* Leucine biosynthesis, 2-oxoisovalerate => 2-oxoisocaproate (M00432)
* Fatty acid biosynthesis, initiation (M00082)
* Fatty acid biosynthesis, elongation (M00083)
* Pyruvate oxidation, pyruvate => acetyl-CoA (M00307)
* Cysteine biosynthesis, methionine => cysteine (M00609)
* Arginine biosynthesis, ornithine => arginine (M00844)
* Siroheme biosynthesis, glutamyl-tRNA => siroheme (M00846)
* Glycogen biosynthesis, glucose-1P => glycogen/starch (M00854)
* Lipoic acid biosynthesis, animals and bacteria, octanoyl-ACP => dihydrolipoyl-H => dihydrolipoyl-E2 (M00883)
* Molybdenum cofactor biosynthesis, GTP => molybdenum cofactor (M00880)
* Heme biosynthesis, bacteria, glutamyl-tRNA => coproporphyrin III => heme (M00926)
* UDP-GlcNAc biosynthesis, prokaryotes, Fru-6P => UDP-GlcNAc (M00909)
* Pyridoxal phosphate biosynthesis, R5P + glyceraldehyde-3P + glutamine => pyridoxal-P (M00916)
* Thiamine salvage pathway, HMP/HET => TMP (M00899)
* Thiamine biosynthesis, prokaryotes, AIR (+ DXP/glycine) => TMP/TPP (M00895)
* UDP-MurNAc biosynthesis, Fru-6P => UDP-MurNAc (M00995)
* PreQ1 biosynthesis, GTP => 7-Aminomethyl-7-deazaguanine (M00988)
* UDP-GlcA/GalA biosynthesis, UDP-Glc => UDP-GlcA => UDP-GalA (M00999)
* UDP-ManNAcA biosynthesis, UDP-GlcNAc => UDP-ManNAcA (M01014)

## Related pathways
* Glycolysis / Gluconeogenesis; Citrate cycle (TCA cycle); Pentose phosphate pathway; Pentose and glucuronate interconversions; Fructose and mannose metabolism; Galactose metabolism; Ascorbate and aldarate metabolism; Fatty acid biosynthesis; Fatty acid degradation; Mycolic acid biosynthesis; Ubiquinone and other terpenoid-quinone biosynthesis; Oxidative phosphorylation; Arginine biosynthesis; Purine metabolism; Pyrimidine metabolism; Alanine, aspartate and glutamate metabolism; Glycine, serine and threonine metabolism; Monobactam biosynthesis; Cysteine and methionine metabolism; Valine, leucine and isoleucine degradation; Valine, leucine and isoleucine biosynthesis; Lysine biosynthesis; Lysine degradation; Penicillin and cephalosporin biosynthesis; Arginine and proline metabolism; Carbapenem biosynthesis; Histidine metabolism; Tyrosine metabolism; Phenylalanine metabolism; Chlorocyclohexane and chlorobenzene degradation; Benzoate degradation; Tryptophan metabolism; Phenylalanine, tyrosine and tryptophan biosynthesis; Novobiocin biosynthesis; Phenazine biosynthesis; beta-Alanine metabolism; Taurine and hypotaurine metabolism; Selenocompound metabolism; Cyanoamino acid metabolism; D-Amino acid metabolism; Glutathione metabolism; Starch and sucrose metabolism; Other glycan degradation; Amino sugar and nucleotide sugar metabolism; Streptomycin biosynthesis; Polyketide sugar unit biosynthesis; Acarbose and validamycin biosynthesis; Biosynthesis of various nucleotide sugars; O-Antigen repeat unit biosynthesis; Exopolysaccharide biosynthesis; Peptidoglycan biosynthesis; Teichoic acid biosynthesis; Glycerolipid metabolism; Inositol phosphate metabolism; Glycerophospholipid metabolism; Sulfoquinovose metabolism; Sphingolipid metabolism; Pyruvate metabolism; Xylene degradation; Chloroalkane and chloroalkene degradation; Aminobenzoate degradation; Glyoxylate and dicarboxylate metabolism; Propanoate metabolism; Styrene degradation; Butanoate metabolism; C5-Branched dibasic acid metabolism; One carbon pool by folate; Methane metabolism; Carbon fixation by Calvin cycle; Other carbon fixation pathways; Thiamine metabolism; Riboflavin metabolism; Vitamin B6 metabolism; Nicotinate and nicotinamide metabolism; Pantothenate and CoA biosynthesis; Biotin metabolism; Lipoic acid metabolism; Folate biosynthesis; Porphyrin metabolism; Terpenoid backbone biosynthesis; Nitrogen metabolism; Sulfur metabolism; Degradation of flavonoids; Biosynthesis of various siderophores; Biosynthesis of various plant secondary metabolites; Biosynthesis of siderophore group nonribosomal peptides
